One subsystem of AGORA2 Staphylococcus epidermidis 14 1 R1 SE, a genome-scale metabolic model of Staphylococcus epidermidis 14 1 R1 SE, version 2.01: 24 reactions and 32 genes.

1. Methyltransferase, EC 2.1.1.-
   5 Methyltetrahydropteroyltri L glutamate + S-Adenosyl-L-homocysteine + H+ ⇌ S-Adenosyl-L-methionine + Tetrahydropteroyltri L glutamate  (cytosol)
   Genes: HMPREF9956_RS10415
   MetaNetX MNXR29256

2. S-adenosyl-L-methionine:S-adenosyl-L-methionine 3-amino-3-carboxypropyltransferase
   3 S-Adenosyl-L-methionine ⇌ 3 5-Methylthioadenosine + 4 H+ + Nicotianamine  (cytosol)
   Genes: cysK or HMPREF9956_RS04710 or WP_002475253.1

3. Adenosylhomocysteinase, EC 3.3.1.1
   S-Adenosyl-L-homocysteine + H2O ⇌ Adenosine + L-homocysteine  (cytosol)
   Genes: WP_002447473.1
   MetaNetX MNXR578

4. Cystathionine Beta-Synthase, EC 4.2.1.22
   L-homocysteine + L-serine → L-cystathionine + H2O  (cytosol)
   Genes: 1000590.6.756_8.peg or 1000590.6.950_5.peg
   Rhea 10115; KEGG R01290; MetaNetX MNXR97019

5. Cystathionine G-Lyase, EC 4.4.1.1
   L-cystathionine + H2O → 2-Oxobutanoate + L-cysteine + Ammonium  (cytosol)
   Genes: HMPREF9956_RS03785
   Rhea 14008; KEGG R01001; MetaNetX MNXR97012

6. O-succinylhomoserine lyase (elimination), reversible, EC 4.2.99.9
   H2O + O-Succinyl-L-homoserine ⇌ 2-Oxobutanoate + H+ + Ammonium + Succinate  (cytosol)
   Genes: HMPREF9956_RS10430 or WP_002447675.1 or WP_002447726.1
   MetaNetX MNXR84197

7. O-succinylhomoserine lyase reversible, EC 4.2.99.9
   L-cysteine + O-Succinyl-L-homoserine ⇌ L-cystathionine + H+ + Succinate  (cytosol)
   Genes: HMPREF9956_RS10430 or WP_002447675.1 or WP_002447726.1
   MetaNetX MNXR15065

8. cystathionine b-lyase, EC 4.4.1.8
   L-cystathionine + H2O → L-homocysteine + Ammonium + Pyruvate  (cytosol)
   Genes: 1000590.6.2095_18.peg
   MetaNetX MNXR93712

9. 5 methyltetrahydropteroyltriglutamate homocysteine S methyltransferase, EC 2.1.1.14
   5 Methyltetrahydropteroyltri L glutamate + L-homocysteine → L-methionine + Tetrahydropteroyltri L glutamate  (cytosol)
   Genes: 1000590.6.2093_18.peg
   MetaNetX MNXR7613

10. Methionine Adenosyltransferase, EC 2.5.1.6
   ATP + H2O + L-methionine → S-Adenosyl-L-methionine + phosphate + Diphosphate  (cytosol)
   Genes: HMPREF9956_RS11920
   Rhea 21083; KEGG R00177; MetaNetX MNXR101407

11. L-methionine-S-oxide reductase, reversible, EC 1.8.4.13, 1.8.4.14
   L-Methionine Sulfoxide + Reduced thioredoxin ⇌ H2O + L-methionine + Oxidized thioredoxin  (cytosol)
   Genes: HMPREF9956_RS10590 or HMPREF9956_RS10925
   MetaNetX MNXR83306

12. cysteine synthase (Thiosulfate), EC 2.5.1.47
   O-Acetyl-L-serine + Reduced thioredoxin + thiosulfate(2-) ⇌ Acetate + L-cysteine + H+ + Sulfite + Oxidized thioredoxin  (cytosol)
   Genes: cysK or HMPREF9956_RS04710 or WP_002475253.1
   MetaNetX MNXR82091

13. Cysteine Desulfhydrase, EC 4.4.1.1
   L-cysteine + H2O → Hydrogen sulfide + Ammonium + Pyruvate  (cytosol)
   Genes: HMPREF9956_RS03785 or (HMPREF9956_RS10425 or WP_002447674.1)
   MetaNetX MNXR82085

14. cysteine synthase, EC 2.5.1.47
   O-Acetyl-L-serine + Hydrogen sulfide → Acetate + L-cysteine + H+  (cytosol)
   Genes: 1000590.6.756_8.peg or 1000590.6.950_5.peg
   MetaNetX MNXR30965

15. O-Acetyl-L-homoserine succinate-lyase (adding cysteine), EC 2.5.1.48
   O-Acetyl-L-homoserine + L-cysteine → Acetate + L-cystathionine + H+  (cytosol)
   Genes: 1000590.6.2096.peg
   MetaNetX MNXR79604

16. 3-Mercaptopyruvate:Cyanide Sulfurtransferase, EC 2.8.1.2
   3-mercaptopyruvate + Sulfite → Pyruvate + thiosulfate(2-)  (cytosol)
   Genes: HMPREF9956_RS05025
   Rhea 21743; KEGG R03105

17. S-adenosylhomocysteine nucleosidase reversible, EC 3.2.2.9
   S-Adenosyl-L-homocysteine + H2O ⇌ Adenine + S-Ribosyl-L-homocysteine  (cytosol)
   Genes: HMPREF9956_RS02490 and HMPREF9956_RS02490
   MetaNetX MNXR579

18. S-ribosylhomocysteine cleavage enzyme, EC 4.4.1.21
   S-Ribosyl-L-homocysteine → 4,5-dihydroxy-2,3-pentanedione + L-homocysteine  (cytosol)
   Genes: EQW00_RS04040 or HMPREF9956_RS09450
   MetaNetX MNXR4623

19. homoserine O-trans-acetylase, EC 2.3.1.31
   Acetyl-CoA + L-homoserine ⇌ O-Acetyl-L-homoserine + CoA  (cytosol)
   Genes: 1000590.6.1103.peg
   MetaNetX MNXR3046

20. 3-Mercaptolactate:NAD+ Oxidoreductase, EC 1.1.1.27
   3-Mercaptolactate + NAD+ ⇌ H+ + 3-mercaptopyruvate + NADH  (cytosol)
   Genes: WP_002475666.1 or HMPREF9956_RS06705
   MetaNetX MNXR69411

21. 3-Mercaptopyruvate Sulfurtransferase, EC 2.8.1.2
   hydrogen cyanide + 3-mercaptopyruvate → H+ + Pyruvate + thiocyanate  (cytosol)
   Genes: HMPREF9956_RS05025
   KEGG R03106; MetaNetX MNXR101422

22. RE3009C
   Phosphoadenosine phosphosulfate + Reduced thioredoxin → 2 H+ + adenosine 3,5-bismonophosphate(4-) + Sulfite + Oxidized thioredoxin  (cytosol)
   Genes: HMPREF9956_RS06860 and HMPREF9956_RS06860
   MetaNetX MNXR83571

23. Serine acetyltransferase (EC 2.3.1.30)
   Acetyl-CoA + L-serine → O-Acetyl-L-serine + CoA  (cytosol)
   Genes: 1000590.6.1143_1.peg or 1000590.6.2157_3.peg
   MetaNetX MNXR4808

24. L-Serine Ammonia-Lyase Ec:4.3.1.17
   L-serine → Ammonium + Pyruvate  (cytosol)
   Genes: WP_001832363.1 or (HMPREF9956_RS02240 and HMPREF9956_RS02235)
   MetaNetX MNXR84190

Subsystem: Methionine and cysteine metabolism